One subsystem of KBase model GCF_000961095.1, a genome-scale metabolic model of Paenibacillus beijingensis: 19 reactions and 22 genes.
The model file names no subsystems; reactions are grouped by the subsystem or pathway that their identifiers have in BiGG, VMH, KEGG or MetaCyc, so a group may be only a fragment of its pathway.

1. ATP:shikimate 3-phosphotransferase, EC 2.7.1.71
   ATP + Shikimate <=> ADP + H+ + 3-phosphoshikimate  (cytosol)
   Genes: VN24_RS19895

2. Phosphoenolpyruvate:3-phosphoshikimate 5-O-(1-carboxyvinyl)-transferase, EC 2.5.1.19
   Phosphoenolpyruvate + 3-phosphoshikimate <=> Phosphate + 5-O--1-Carboxyvinyl-3-phosphoshikimate  (cytosol)
   Genes: VN24_RS23270 and VN24_RS19900

3. 5-O-(1-Carboxyvinyl)-3-phosphoshikimate phosphate-lyase (chorismate-forming), EC 4.2.3.5
   5-O--1-Carboxyvinyl-3-phosphoshikimate => Phosphate + Chorismate  (cytosol)
   Genes: VN24_RS24710 and VN24_RS03505

4. Chorismate pyruvate-lyase (amino-accepting), EC 4.1.3.27
   L-Glutamine + Chorismate => Pyruvate + L-Glutamate + H+ + Anthranilate  (cytosol)
   Genes: VN24_RS24695

5. N-(5-Phospho-D-ribosyl)anthranilate:pyrophosphate phosphoribosyl-transferase, EC 2.4.2.18
   Anthranilate + PRPP => PPi + H+ + N-5-phosphoribosyl-anthranilate  (cytosol)
   Genes: VN24_RS24690

6. N-(5-Phospho-beta-D-ribosyl)anthranilate ketol-isomerase, EC 5.3.1.24
   N-5-phosphoribosyl-anthranilate <=> 1-(2-carboxyphenylamino)-1-deoxyribulose 5-phosphate  (cytosol)
   Genes: VN24_RS24680

7. 1-(2-Carboxyphenylamino)-1-deoxy-D-ribulose-5-phosphate carboxy-lyase(cyclizing), EC 4.1.1.48
   H+ + 1-(2-carboxyphenylamino)-1-deoxyribulose 5-phosphate => H2O + CO2 + Indoleglycerol phosphate  (cytosol)
   Genes: VN24_RS24685

8. (1S,2R)-1-C-(indol-3-yl)glycerol 3-phosphate D-glyceraldehyde-3-phosphate-lyase, EC 4.1.2.8, 4.2.1.20
   Indoleglycerol phosphate <=> Glyceraldehyde3-phosphate + indol  (cytosol)
   Genes: VN24_RS24670 and VN24_RS24675

9. L-serine hydro-lyase (adding indole; L-tryptophan-forming), EC 4.2.1.122, 4.2.1.20
   L-Serine + indol => H2O + L-Tryptophan  (cytosol)
   Genes: VN24_RS24670 and VN24_RS24675

10. Chorismate pyruvatemutase, EC 5.4.99.5
   Chorismate => Prephenate  (cytosol)
   Genes: VN24_RS24700

11. Prephenate:NAD+ oxidoreductase(decarboxylating), EC 1.3.1.12
   NAD + Prephenate => NADH + CO2 + p-hydroxyphenylpyruvate  (cytosol)
   Genes: VN24_RS24665

12. Prephenate:NADP+ oxidoreductase(decarboxylating), EC 1.3.1.13
   NADP + Prephenate => NADPH + CO2 + p-hydroxyphenylpyruvate  (cytosol)
   Genes: VN24_RS24665

13. prephenate hydro-lyase (decarboxylating; phenylpyruvate-forming), EC 4.2.1.51, 4.2.1.91
   H+ + Prephenate => H2O + CO2 + Phenylpyruvate  (cytosol)
   Genes: VN24_RS17815 or VN24_RS09355

14. L-arogenate:2-oxoglutarate aminotransferase, EC 2.6.1.57, 2.6.1.78
   Oxaloacetate + Pretyrosine <=> L-Aspartate + Prephenate  (cytosol)
   Genes: VN24_RS20665

15. chorismate pyruvate-lyase (amino-accepting; anthranilate-forming), EC 4.1.3.27
   NH3 + Chorismate => H2O + Pyruvate + H+ + Anthranilate  (cytosol)
   Genes: VN24_RS24695

16. Shikimate:NADP+ 3-oxidoreductase, EC 1.1.1.25, 1.1.1.282
   NADP + Shikimate <=> NADPH + H+ + 3-Dehydroshikimate  (cytosol)
   Genes: (VN24_RS18895 and VN24_RS11485) or VN24_RS23650

17. Phosphoenolpyruvate:D-erythrose-4-phosphate C-(1-carboxyvinyl)transferase (phosphate hydrolysing, 2-carboxy-2-oxoethyl-forming), EC 2.5.1.54, 4.1.2.15
   H2O + Phosphoenolpyruvate + D-Erythrose4-phosphate => Phosphate + DAHP  (cytosol)
   Genes: VN24_RS16340

18. 2-Dehydro-3-deoxy-D-arabino-heptonate 7-phosphate phosphate-lyase (cyclyzing), EC 4.2.3.4
   DAHP => Phosphate + 5-Dehydroquinate  (cytosol)
   Genes: VN24_RS24705

19. 3-Dehydroquinate hydro-lyase, EC 4.2.1.10
   5-Dehydroquinate => H2O + 3-Dehydroshikimate  (cytosol)
   Genes: VN24_RS25340

Genes: VN24_RS24670, VN24_RS24675, VN24_RS19895, VN24_RS24665, VN24_RS24705, VN24_RS24695, VN24_RS24700, VN24_RS18895, VN24_RS11485, VN24_RS23650, VN24_RS17815, VN24_RS09355, VN24_RS24710, VN24_RS03505, VN24_RS20665, VN24_RS24680, VN24_RS24690, VN24_RS23270, VN24_RS19900, VN24_RS25340, VN24_RS16340, VN24_RS24685

Subsystem: Phenylalanine, tyrosine and tryptophan biosynthesis